# Cyanoamino acid metabolism - Salinibacter ruber M8
KEGG pathway srm00460
Organism: Salinibacter ruber M8 (Prokaryotes > Bacteria > Rhodothermota > Salinibacter)
Genes are placed on KEGG's reference pathway by orthology. The organism may not use every step.
Class: Metabolism > Metabolism of other amino acids

Reactions:
* L-Asparagine => L-Aspartate. L-Asparagine + H2O <=> L-Aspartate + Ammonia (R00485, EC 3.5.1.1). Catalysed by L-asparaginase: ansA (SRM_01916); L-asparaginase / beta-aspartyl-peptidase: ansA (SRM_01487), SRM_02972.
* 3-Cyano-L-alanine => gamma-Glutamyl-beta-cyanoalanine. 3-Cyano-L-alanine + L-Glutamate <=> gamma-Glutamyl-beta-cyanoalanine + H2O (R03970, EC 2.3.2.2). Catalysed by gamma-glutamyltranspeptidase / glutathione hydrolase: ggt (SRM_01088), ggt (SRM_02877).
* 3-Aminopropiononitrile => gamma-Glutamyl-beta-aminopropiononitrile. 3-Aminopropiononitrile + L-Glutamate <=> gamma-Glutamyl-beta-aminopropiononitrile + H2O (R03971, EC 2.3.2.2). Catalysed by gamma-glutamyltranspeptidase / glutathione hydrolase: ggt.
* Dhurrin => (S)-4-Hydroxymandelonitrile. Dhurrin + H2O <=> (S)-4-Hydroxymandelonitrile + beta-D-Glucose (R10035, EC 3.2.1.21). Catalysed by beta-glucosidase: bglX (SRM_03061).
* Glycine <=> L-Serine. 5,10-Methylenetetrahydrofolate + Glycine + H2O <=> Tetrahydrofolate + L-Serine (R00945, EC 2.1.2.1). Catalysed by glycine hydroxymethyltransferase: glyA (SRM_00954).
* Prunasin => Mandelonitrile. Prunasin + H2O <=> Mandelonitrile + D-Glucose (R02558, EC 3.2.1.21). Catalysed by beta-glucosidase: bglX.
* Amygdalin => Prunasin. Prunasin + D-Glucose <=> Amygdalin + H2O (R02985, EC 3.2.1.21). Catalysed by beta-glucosidase: bglX.
* Lotaustralin => (2R)-2-Hydroxy-2-methylbutanenitrile. Lotaustralin + H2O <=> (2R)-2-Hydroxy-2-methylbutanenitrile + beta-D-Glucose (R10039, EC 3.2.1.21). Catalysed by beta-glucosidase: bglX.
* Linamarin => Acetone cyanohydrin. Linamarin + H2O <=> Acetone cyanohydrin + beta-D-Glucose (R10040, EC 3.2.1.21). Catalysed by beta-glucosidase: bglX.
